One subsystem of iDT1294Photo (wasd-2025/PNSB), a genome-scale metabolic model of an organism or community that the file does not name: 223 reactions and 180 genes (part 2 of 2).
The model file names no subsystems; reactions are grouped by the subsystem or pathway that their identifiers have in BiGG, VMH, KEGG or MetaCyc, so a group may be only a fragment of its pathway.

107. Phosphatidylethanolamine transport via ABC system (n-C16:1, periplasm)
   H2O + ATP + Phosphatidylethanolamine (dihexadec-9enoyl, n-C16:1) → Phosphate + ADP + H+ + Phosphatidylethanolamine (dihexadec-9enoyl, n-C16:1)  (unknown)
   Genes: RPE_RS07280

108. Phosphatidylethanolamine transport via ABC system (n-C18:0, periplasm)
   H2O + ATP + Phosphatidylethanolamine (dioctadecanoyl, n-C18:0) → Phosphate + ADP + H+ + Phosphatidylethanolamine (dioctadecanoyl, n-C18:0)  (unknown)
   Genes: RPE_RS07280

109. Phosphatidylethanolamine transport via ABC system (n-C18:1, periplasm)
   H2O + ATP + Phosphatidylethanolamine (dioctadec-11-enoyl, n-C18:1) → Phosphate + ADP + H+ + Phosphatidylethanolamine (dioctadec-11-enoyl, n-C18:1)  (unknown)
   Genes: RPE_RS07280

110. Phosphatidylglycerol transport via ABC system (n-C12:0, periplasm)
   H2O + ATP + Phosphatidylglycerol (didodecanoyl, n-C12:0) → Phosphate + ADP + H+ + Phosphatidylglycerol (didodecanoyl, n-C12:0)  (unknown)
   Genes: RPE_RS07280

111. Phosphatidylglycerol transport via ABC system (n-C14:0, periplasm)
   H2O + ATP + Phosphatidylglycerol (ditetradecanoyl, n-C14:0) → Phosphate + ADP + H+ + Phosphatidylglycerol (ditetradecanoyl, n-C14:0)  (unknown)
   Genes: RPE_RS07280

112. Phosphatidylglycerol transport via ABC system (n-C14:1, periplasm)
   H2O + ATP + Phosphatidylglycerol (ditetradec-7-enoyl, n-C14:1) → Phosphate + ADP + H+ + Phosphatidylglycerol (ditetradec-7-enoyl, n-C14:1)  (unknown)
   Genes: RPE_RS07280

113. Phosphatidylglycerol transport via ABC system (n-C16:0, periplasm)
   H2O + ATP + Phosphatidylglycerol (dihexadecanoyl, n-C16:0) → Phosphate + ADP + H+ + Phosphatidylglycerol (dihexadecanoyl, n-C16:0)  (unknown)
   Genes: RPE_RS07280

114. Phosphatidylglycerol transport via ABC system (n-C16:1, periplasm)
   H2O + ATP + Phosphatidylglycerol (dihexadec-9-enoyl, n-C16:1) → Phosphate + ADP + H+ + Phosphatidylglycerol (dihexadec-9-enoyl, n-C16:1)  (unknown)
   Genes: RPE_RS07280

115. Phosphatidylglycerol transport via ABC system (n-C18:0, periplasm)
   H2O + ATP + Phosphatidylglycerol (dioctadecanoyl, n-C18:0) → Phosphate + ADP + H+ + Phosphatidylglycerol (dioctadecanoyl, n-C18:0)  (unknown)
   Genes: RPE_RS07280

116. Phosphatidylglycerol transport via ABC system (n-C18:1, periplasm)
   H2O + ATP + Phosphatidylglycerol (dioctadec-11-enoyl, n-C18:1) → Phosphate + ADP + H+ + Phosphatidylglycerol (dioctadec-11-enoyl, n-C18:1)  (unknown)
   Genes: RPE_RS07280

117. Phosphatidylglycerophosphate transport via ABC system (n-C12:0, periplasm)
   H2O + ATP + Phosphatidylglycerophosphate (didodecanoyl, n-C12:0) → Phosphate + ADP + H+ + Phosphatidylglycerophosphate (didodecanoyl, n-C12:0)  (unknown)
   Genes: RPE_RS07280

118. Phosphatidylglycerophosphate transport via ABC system (n-C14:0, periplasm)
   H2O + ATP + Phosphatidylglycerophosphate (ditetradecanoyl, n-C14:0) → Phosphate + ADP + H+ + Phosphatidylglycerophosphate (ditetradecanoyl, n-C14:0)  (unknown)
   Genes: RPE_RS07280

119. Phosphatidylglycerophosphate transport via ABC system (n-C14:1, periplasm)
   H2O + ATP + Phosphatidylglycerophosphate (ditetradec-7-enoyl, n-C14:1) → Phosphate + ADP + H+ + Phosphatidylglycerophosphate (ditetradec-7-enoyl, n-C14:1)  (unknown)
   Genes: RPE_RS07280

120. Phosphatidylglycerophosphate transport via ABC system (n-C16:0, periplasm)
   H2O + ATP + Phosphatidylglycerophosphate (dihexadecanoyl, n-C16:0) → Phosphate + ADP + H+ + Phosphatidylglycerophosphate (dihexadecanoyl, n-C16:0)  (unknown)
   Genes: RPE_RS07280

121. Phosphatidylglycerophosphate transport via ABC system (n-C16:1, periplasm)
   H2O + ATP + Phosphatidylglycerophosphate (dihexadec-9-enoyl, n-C16:1) → Phosphate + ADP + H+ + Phosphatidylglycerophosphate (dihexadec-9-enoyl, n-C16:1)  (unknown)
   Genes: RPE_RS07280

122. Phosphatidylglycerophosphate transport via ABC system (n-C18:0, periplasm)
   H2O + ATP + Phosphatidylglycerophosphate (dioctadecanoyl, n-C18:0) → Phosphate + ADP + H+ + Phosphatidylglycerophosphate (dioctadecanoyl, n-C18:0)  (unknown)
   Genes: RPE_RS07280

123. Phosphatidylglycerophosphate transport via ABC system (n-C18:1, periplasm)
   H2O + ATP + Phosphatidylglycerophosphate (dioctadec-11-enoyl, n-C18:1) → Phosphate + ADP + H+ + Phosphatidylglycerophosphate (dioctadec-11-enoyl, n-C18:1)  (unknown)
   Genes: RPE_RS07280

124. Protoheme transport via ABC system (periplasm), EC 3.6.3.41
   H2O + Protoheme + ATP → Phosphate + ADP + H+ + Protoheme  (unknown)
   Genes: RPE_RS01560 and RPE_RS01570 and RPE_RS01565

125. 3-phenylpropionate transport via proton symport, reversible (periplasm)
   H+ (h_p_u) + Phenylpropanoate (pppn_p_u) ⇌ H+ (h_c_u) + Phenylpropanoate (pppn_c_u)  (unknown)
   Genes: RPE_RS07395

126. L-Prolinylglycine (Pro-Gly) transport via ABC system (periplasm)
   H2O + ATP + L-Prolinylglycine → Phosphate + ADP + H+ + L-Prolinylglycine  (unknown)
   Genes: RPE_RS01525 or RPE_RS03320 or RPE_RS08600 or RPE_RS10280 or RPE_RS11040 or RPE_RS15955 or RPE_RS16075 or RPE_RS19255

127. Transport of poly-?-1,6-N-acetyl-D-glucosamine (poly-?-1,6-N-acetyl-D-glucosamine synthase)
   Poly-?-1,6-N-acetyl-D-glucosamine (puacgam_c_u) → Poly-?-1,6-N-acetyl-D-glucosamine (puacgam_p_u)  (unknown)
   Genes: RPE_RS04380 or RPE_RS13680 or RPE_RS24795

128. D-ribose transport via ABC system (periplasm), EC 3.6.3.17
   H2O + ATP + D-Ribose → Phosphate + ADP + H+ + D-Ribose  (unknown)
   Genes: RPE_RS01525 or RPE_RS03320 or RPE_RS08600 or RPE_RS10280 or RPE_RS11040 or RPE_RS15955 or RPE_RS16075 or RPE_RS19255

129. D-sorbitol transport via PEP:Pyr PTS (periplasm)
   Phosphoenolpyruvate + D-Sorbitol → Pyruvate + D-Sorbitol 6-phosphate  (unknown)
   Genes: RPE_RS00800

130. Shikimate transport in via proton symport (periplasm)
   H+ (h_p_u) + Shikimate (skm_p_u) → H+ (h_c_u) + Shikimate (skm_c_u)  (unknown)
   Genes: RPE_RS14430 or RPE_RS23905

131. Sucrose transport via PEP:Pyr (periplasm)
   Phosphoenolpyruvate + Sucrose → Pyruvate + Sucrose 6-phosphate  (unknown)
   Genes: RPE_RS00800

132. Sulfoacetate transport via ABC system (periplasm)
   H2O + ATP + Sulfoacetate → Phosphate + ADP + H+ + Sulfoacetate  (unknown)
   Genes: RPE_RS15995 and RPE_RS16005 and RPE_RS16010

133. Taurine transport via ABC system (periplasm), EC 3.6.3.36
   H2O + ATP + Taurine → Phosphate + ADP + H+ + Taurine  (unknown)
   Genes: RPE_RS01525 or RPE_RS03320 or RPE_RS08600 or RPE_RS10280 or RPE_RS11040 or RPE_RS15955 or RPE_RS16075 or RPE_RS19255

134. Thiamine transport via ABC system (periplasm)
   H2O + ATP + Thiamin → Phosphate + ADP + H+ + Thiamin  (unknown)
   Genes: RPE_RS01525 or RPE_RS03320 or RPE_RS08600 or RPE_RS10280 or RPE_RS11040 or RPE_RS15955 or RPE_RS16075 or RPE_RS19255

135. Trehalose transport via PEP:Pyr PTS (periplasm), EC 2.7.1.69
   Phosphoenolpyruvate + Trehalose → Pyruvate + Alpha,alpha'-Trehalose 6-phosphate  (unknown)
   Genes: RPE_RS00800

136. L-valine transport via ABC system (periplasm)
   H2O + ATP + L-Valine → Phosphate + ADP + H+ + L-Valine  (unknown)
   Genes: RPE_RS19250

137. L-valine reversible transport via proton symport (periplasm)
   H+ (h_p_u) + L-Valine (val__L_p_u) ⇌ H+ (h_c_u) + L-Valine (val__L_c_u)  (unknown)
   Genes: RPE_RS02965 or RPE_RS05030 or RPE_RS05035

138. L-xylulose transport in via proton symport (periplasm)
   H+ (h_p_u) + L-Xylulose (xylu__L_p_u) → H+ (h_c_u) + L-Xylulose (xylu__L_c_u)  (unknown)
   Genes: RPE_RS11090 or (RPE_RS19030 and RPE_RS11080)

139. D-xylose transport via ABC system (periplasm)
   H2O + ATP + D-Xylose → Phosphate + ADP + H+ + D-Xylose  (unknown)
   Genes: RPE_RS00530 or RPE_RS05040 or RPE_RS05485 or RPE_RS08400 or RPE_RS10280 or RPE_RS10700 or RPE_RS11040 or RPE_RS16010 or RPE_RS16075 or RPE_RS18005 or RPE_RS18985 or RPE_RS20405

140. Arsenite transporter via sodium antiport (periplasm)
   Sodium (na1_p_u) + Arsenite (aso3_c_u) → Sodium (na1_c_u) + Arsenite (aso3_p_u)  (unknown)
   Genes: RPE_RS18300

141. Arsenate transporter via sodium antiport (periplasm)
   Sodium (na1_p_u) + Arsenate (aso4_c_u) → Sodium (na1_c_u) + Arsenate (aso4_p_u)  (unknown)
   Genes: RPE_RS18300

142. Chromate transport out via proton antiport (cytoplasm to periplasm)
   H+ (h_p_u) + Chromate (cro4_c_u) → H+ (h_c_u) + Chromate (cro4_p_u)  (unknown)
   Genes: RPE_RS01195

143. Fatty-acid--CoA ligase (isobutanoate transport via vectoral Co-A coupling)
   CoA + H+ + ATP + Isobutyrate → H+ + AMP + Diphosphate + Isobutyryl-CoA  (unknown)
   Genes: RPE_RS02895

144. Fatty-acid--CoA ligase (butanoate transport via vectoral Co-A coupling)
   CoA + H+ + ATP + Butyrate (n-C4:0) → H+ + AMP + Diphosphate + Butanoyl-CoA  (unknown)
   Genes: RPE_RS02895

145. Fatty-acid--CoA ligase (isovalerate transport via vectoral Co-A coupling)
   CoA + H+ + ATP + 3-Methylbutanoic acid → H+ + AMP + Diphosphate + Isovaleryl-CoA  (unknown)
   Genes: RPE_RS02895

146. Enterochelin transport2 via ABC system periplasm
   H2O + ATP + Enterochelin → Phosphate + ADP + H+ + Enterochelin  (unknown)
   Genes: RPE_RS17585

147. H+/K+ gastric/non-gastric P-ATPase and ABC ATPase (periplasm), EC 3.6.3.10, 3.6.3.12
   H2O + ATP + Potassium → Phosphate + H+ + ADP + Potassium  (unknown)
   Genes: RPE_RS23105 and RPE_RS23110 and RPE_RS23115

148. Inorganic diphosphatase (one proton translocation) (periplasm), EC 3.6.1.1
   H2O + Diphosphate → 2 Phosphate + H+  (unknown)
   Genes: RPE_RS14145

149. Salmochelin S4 transport via ABC system periplasm
   H2O + ATP + Salmochelin-S4 → Phosphate + ADP + H+ + Salmochelin-S4  (unknown)
   Genes: RPE_RS17585

150. Sulfite transport via ABC system (periplasm)
   H2O + ATP + Sulfite → Phosphate + ADP + H+ + Sulfite  (unknown)
   Genes: RPE_RS08890 and RPE_RS08895 and RPE_RS08900 and RPE_RS08905

151. L-tyrosine reversible transport via proton symport (periplasm)
   H+ (h_p_u) + L-Tyrosine (tyr__L_p_u) ⇌ H+ (h_c_u) + L-Tyrosine (tyr__L_c_u)  (unknown)
   Genes: RPE_RS00835

152. Conyferyl alcohol transport via diffusion   periplasm
   Coniferol (confrl_p_u) ⇌ Coniferol (confrl_c_u)  (unknown)

153. Ethanol reversible transport via diffusion (periplasm)
   Ethanol (etoh_p_u) ⇌ Ethanol (etoh_c_u)  (unknown)

154. Formamide transport
   Formamide (frmd_c_u) ⇌ Formamide (frmd_p_u)  (unknown)
   Genes: RPE_RS03055 or RPE_RS05420 or RPE_RS11320 or RPE_RS16160 or RPE_RS19100

155. Glycerol transport via channel (periplasm)
   Glycerol (glyc_c_u) ⇌ Glycerol (glyc_p_u)  (unknown)

156. Hydrogen transport diffusion (periplasm)
   Hydrogen (h2_p_u) ⇌ Hydrogen (h2_c_u)  (unknown)

157. Lactose transport via proton symport (periplasm)
   H+ (h_p_u) + Lactose (lcts_p_u) ⇌ H+ (h_c_u) + Lactose (lcts_c_u)  (unknown)

158. Melibiose transport in via symport (periplasm)
   H+ (h_p_u) + Melibiose (melib_p_u) → H+ (h_c_u) + Melibiose (melib_c_u)  (unknown)

159. Nitrogen exchange, diffusion (periplasm)
   Nitrogen (n2_p_u) ⇌ Nitrogen (n2_c_u)  (unknown)

160. Na+/Propionate symporter (periplasm)
   Sodium (na1_p_u) + Propionate (n-C3:0) (ppa_p_u) → Sodium (na1_c_u) + Propionate (n-C3:0) (ppa_c_u)  (unknown)
   Genes: RPE_RS23915

161. D Tartrate facilitated transport periplasm
   D-tartrate (tartr__D_p_u) ⇌ D-tartrate (tartr__D_c_u)  (unknown)

162. Succinate:D-tartrate antiporter (periplasm)
   Succinate (succ_c_u) + D-tartrate (tartr__D_p_u) ⇌ D-tartrate (tartr__D_c_u) + Succinate (succ_p_u)  (unknown)
   Genes: RPE_RS00480 or RPE_RS00485 or RPE_RS00490 or RPE_RS09945 or RPE_RS09945 or RPE_RS09950

163. Succinate transport via proton symport (2 H) (periplasm)
   2 H+ (h_p_u) + Succinate (succ_p_u) → Succinate (succ_c_u) + 2 H+ (h_c_u)  (unknown)
   Genes: RPE_RS15490

164. Vanillinproton symport transport
   H+ (h_p_u) + Vanillin (vanln_p_u) ⇌ H+ (h_c_u) + Vanillin (vanln_c_u)  (unknown)
   Genes: RPE_RS22730

165. Xanthosine transport via proton symport (periplasm)
   H+ (h_p_u) + Xanthosine (xtsn_p_u) ⇌ H+ (h_c_u) + Xanthosine (xtsn_c_u)  (unknown)

166. (S)-Propane-1,2-diol facilitated transport (periplasm)
   (S)-Propane-1,2-diol (12ppd__S_p_u) ⇌ (S)-Propane-1,2-diol (12ppd__S_c_u)  (unknown)

167. 4-aminobutyrate transport in via proton symport (periplasm)
   H+ (h_p_u) + 4-Aminobutanoate (4abut_p_u) → H+ (h_c_u) + 4-Aminobutanoate (4abut_c_u)  (unknown)

168. 5-Dehydro-D-gluconate transport via proton symport, reversible (periplasm)
   H+ (h_p_u) + 5-Dehydro-D-gluconate (5dglcn_p_u) ⇌ H+ (h_c_u) + 5-Dehydro-D-gluconate (5dglcn_c_u)  (unknown)
   Genes: RPE_RS09025 or RPE_RS24465

169. Acetoacetate transport via proton symport (periplasm)
   H+ (h_p_u) + Acetoacetate (acac_p_u) ⇌ H+ (h_c_u) + Acetoacetate (acac_c_u)  (unknown)
   Genes: RPE_RS09025 or RPE_RS24465

170. L-alanine transport in via proton symport (periplasm)
   H+ (h_p_u) + L-Alanine (ala__L_p_u) → L-Alanine (ala__L_c_u) + H+ (h_c_u)  (unknown)
   Genes: RPE_RS02965 or RPE_RS05030 or RPE_RS05035

171. L-asparagine reversible transport via proton symport (periplasm)
   H+ (h_p_u) + L-Asparagine (asn__L_p_u) ⇌ H+ (h_c_u) + L-Asparagine (asn__L_c_u)  (unknown)
   Genes: RPE_RS02965 or RPE_RS05030 or RPE_RS05035

172. L-aspartate transport in via proton symport (periplasm)
   H+ (h_p_u) + L-Aspartate (asp__L_p_u) → L-Aspartate (asp__L_c_u) + H+ (h_c_u)  (unknown)
   Genes: RPE_RS03690 or RPE_RS02690 or RPE_RS04295 or RPE_RS04455

173. Butyrate transport via proton symport, reversible (periplasm)
   H+ (h_p_u) + Butyrate (n-C4:0) (but_p_u) ⇌ H+ (h_c_u) + Butyrate (n-C4:0) (but_c_u)  (unknown)
   Genes: RPE_RS09025 or RPE_RS24465

174. Citrate proton symport periplasm
   H+ (h_p_u) + Citrate (cit_p_u) ⇌ Citrate (cit_c_u) + H+ (h_c_u)  (unknown)
   Genes: RPE_RS14430

175. Dihydroxyacetone transport via facilitated diffusion (periplasm)
   Dihydroxyacetone (dha_p_u) ⇌ Dihydroxyacetone (dha_c_u)  (unknown)
   Genes: RPE_RS09025 or RPE_RS24465

176. Ethanolamine transport in via proton symport
   H+ (h_p_u) + Ethanolamine (etha_p_u) → H+ (h_c_u) + Ethanolamine (etha_c_u)  (unknown)
   Genes: RPE_RS09025 or RPE_RS24465

177. Fructose-6-phosphate transport via phosphate antiport (periplasm)
   2 Phosphate (pi_c_u) + D-Fructose 6-phosphate (f6p_p_u) → D-Fructose 6-phosphate (f6p_c_u) + 2 Phosphate (pi_p_u)  (unknown)
   Genes: RPE_RS02195 or RPE_RS02200 or RPE_RS02210 or RPE_RS02730 or RPE_RS06955

178. Fumarate transport via proton symport (2 H) (periplasm)
   2 H+ (h_p_u) + Fumarate (fum_p_u) → Fumarate (fum_c_u) + 2 H+ (h_c_u)  (unknown)
   Genes: RPE_RS00480 or RPE_RS00485 or RPE_RS00490 or RPE_RS09945 or RPE_RS09945 or RPE_RS09950

179. Glucose-6-phosphate transport via phosphate antiport (periplasm)
   2 Phosphate (pi_c_u) + D-Glucose 6-phosphate (g6p_p_u) → D-Glucose 6-phosphate (g6p_c_u) + 2 Phosphate (pi_p_u)  (unknown)
   Genes: RPE_RS02195 or RPE_RS02200 or RPE_RS02210 or RPE_RS02730 or RPE_RS06955

180. D-galactose transport in via proton symport (periplasm)
   H+ (h_p_u) + D-Galactose (gal_p_u) → H+ (h_c_u) + D-Galactose (gal_c_u)  (unknown)
   Genes: RPE_RS02195 or RPE_RS02200 or RPE_RS02210 or RPE_RS02730 or RPE_RS06955

181. D-glucose transport in via proton symport (periplasm)
   H+ (h_p_u) + D-Glucose (glc__D_p_u) → H+ (h_c_u) + D-Glucose (glc__D_c_u)  (unknown)
   Genes: RPE_RS02195 or RPE_RS02200 or RPE_RS02210 or RPE_RS02730 or RPE_RS06955

182. D-gluconate transport via proton symport, reversible (periplasm)
   H+ (h_p_u) + D-Gluconate (glcn_p_u) ⇌ H+ (h_c_u) + D-Gluconate (glcn_c_u)  (unknown)
   Genes: RPE_RS09025 or RPE_RS24465

183. Glycerol-3-phosphate : phosphate antiporter (periplasm)
   Phosphate (pi_c_u) + Glycerol 3-phosphate (glyc3p_p_u) → Glycerol 3-phosphate (glyc3p_c_u) + Phosphate (pi_p_u)  (unknown)
   Genes: RPE_RS21300

184. Glycolate transport via proton symport, reversible (periplasm)
   H+ (h_p_u) + Glycolate (glyclt_p_u) ⇌ Glycolate (glyclt_c_u) + H+ (h_c_u)  (unknown)
   Genes: RPE_RS09025 or RPE_RS24465

185. Hexanoate transport via proton symport, reversible (periplasm)
   H+ (h_p_u) + Hexanoate (n-C6:0) (hxa_p_u) ⇌ H+ (h_c_u) + Hexanoate (n-C6:0) (hxa_c_u)  (unknown)
   Genes: RPE_RS09025 or RPE_RS24465

186. Na+/myo-inositol symporter (periplasm)
   Sodium (na1_p_u) + Myo-Inositol (inost_p_u) → Sodium (na1_c_u) + Myo-Inositol (inost_c_u)  (unknown)
   Genes: RPE_RS09025 or RPE_RS24465

187. Inosine transport in via proton symport (periplasm)
   H+ (h_p_u) + Inosine (ins_p_u) → H+ (h_c_u) + Inosine (ins_c_u)  (unknown)
   Genes: RPE_RS09025 or RPE_RS24465

188. L-lactate reversible transport via proton symport (periplasm)
   H+ (h_p_u) + L-Lactate (lac__L_p_u) ⇌ H+ (h_c_u) + L-Lactate (lac__L_c_u)  (unknown)
   Genes: RPE_RS09025 or RPE_RS24465

189. D-Malate transport via proton symport (2 H) (periplasm)
   2 H+ (h_p_u) + D-Malate (mal__D_p_u) → 2 H+ (h_c_u) + D-Malate (mal__D_c_u)  (unknown)
   Genes: RPE_RS09025 or RPE_RS24465

190. Malate transport via proton symport (2 H) (periplasm)
   2 H+ (h_p_u) + L-Malate (mal__L_p_u) → 2 H+ (h_c_u) + L-Malate (mal__L_c_u)  (unknown)
   Genes: RPE_RS09025 or RPE_RS24465

191. OxalateH antiporter periplasm
   H+ (h_c_u) + Oxalate (oxa_p_u) ⇌ H+ (h_p_u) + Oxalate (oxa_c_u)  (unknown)
   Genes: RPE_RS07765 or RPE_4644

192. Quinate transport (periplasm)
   Quinate (quin_p_u) ⇌ Quinate (quin_c_u)  (unknown)
   Genes: RPE_RS09025 or RPE_RS24465

193. L-serine reversible transport via proton symport (periplasm)
   H+ (h_p_u) + L-Serine (ser__L_p_u) ⇌ H+ (h_c_u) + L-Serine (ser__L_c_u)  (unknown)
   Genes: RPE_RS02965 or RPE_RS05030 or RPE_RS05035

194. D-tartrate transport via proton symport (3 H) (periplasm)
   3 H+ (h_p_u) + D-tartrate (tartr__D_p_u) → 3 H+ (h_c_u) + D-tartrate (tartr__D_c_u)  (unknown)
   Genes: RPE_RS09025 or RPE_RS24465

195. Tartrate facilitated transport periplasm
   L-tartrate (tartr__L_p_u) ⇌ L-tartrate (tartr__L_c_u)  (unknown)
   Genes: RPE_RS09025 or RPE_RS24465

196. Thymidine transport in via proton symport (periplasm)
   H+ (h_p_u) + Thymidine (thymd_p_u) → H+ (h_c_u) + Thymidine (thymd_c_u)  (unknown)
   Genes: RPE_RS11480

197. Uridine transport in via proton symport (periplasm)
   H+ (h_p_u) + Uridine (uri_p_u) → H+ (h_c_u) + Uridine (uri_c_u)  (unknown)
   Genes: RPE_RS11480

198. D-xylose transport in via proton symport (periplasm)
   H+ (h_p_u) + D-Xylose (xyl__D_p_u) → H+ (h_c_u) + D-Xylose (xyl__D_c_u)  (unknown)
   Genes: RPE_RS02195 or RPE_RS02200 or RPE_RS02210 or RPE_RS02730 or RPE_RS06955

199. Benzoate transport in via proton symport (periplasm)
   H+ (h_p_u) + Benzoate (bz_p_u) ⇌ H+ (h_c_u) + Benzoate (bz_c_u)  (unknown)

200. UHBZ1t LPAREN pp RPAREN
   H+ (h_p_u) + 4-Hydroxybenzoate (4hbz_p_u) ⇌ 4-Hydroxybenzoate (4hbz_c_u) + H+ (h_c_u)  (unknown)

201. DHCINM transport via diffusion periplasm
   3,4-Dihydroxy-trans-cinnamate (34dhcinm_p_u) ⇌ 3,4-Dihydroxy-trans-cinnamate (34dhcinm_c_u)  (unknown)

202. Trans-Cinnamate transport via diffusion periplasm
   Trans-Cinnamate (cinnm_p_u) ⇌ Trans-Cinnamate (cinnm_c_u)  (unknown)

203. Ferulate transport via diffusion periplasm
   Ferulate (fer_p_u) ⇌ Ferulate (fer_c_u)  (unknown)

204. T4HCINNM transport via diffusion periplasm
   Trans 4 Hydroxycinnamate (T4hcinnm_p_u) ⇌ Trans 4 Hydroxycinnamate (T4hcinnm_c_u)  (unknown)

205. Spermidine transport via ABC system (periplasm), EC 3.6.3.31
   H2O + ATP + Spermidine → Phosphate + ADP + Spermidine + H+  (unknown)

206. Spermidine transport out via proton antiport (periplasm)
   H+ (h_p_u) + Spermidine (spmd_c_u) → H+ (h_c_u) + Spermidine (spmd_p_u)  (unknown)
   Genes: RPE_RS15295 and RPE_RS22510

207. Calcium transport via ABC system (periplasm), EC 3.6.3, 3.6.3.8
   H2O + ATP + Calcium → Phosphate + Calcium + ADP + H+  (unknown)
   Genes: RPE_RS20465

208. Calcium (Ca+2) transport out via proton antiport (periplasm)
   Calcium (ca2_c_u) → Calcium (ca2_p_u)  (unknown)
   Genes: RPE_RS20465

209. Manganese (Mn+2) transport in via proton symport (periplasm)
   H+ (h_p_u) + Manganese (mn2_p_u) → H+ (h_c_u) + Manganese (mn2_c_u)  (unknown)
   Genes: RPE_RS15145

210. Manganese transport in via permease (no H+)
   Manganese (mn2_c_u) → Manganese (mn2_p_u)  (unknown)
   Genes: RPE_RS01125

211. Choline transport via ABC system (periplasm)
   H2O + ATP + Choline → Phosphate + ADP + H+ + Choline  (unknown)
   Genes: RPE_RS00530 or RPE_RS01150 or RPE_RS01525 or RPE_RS02155 or RPE_RS02190 or RPE_RS02620 or RPE_RS02655 or RPE_RS03815 or RPE_RS06945 or RPE_RS07410 or RPE_RS10280 or RPE_RS10700 or RPE_RS11040 or RPE_RS12005 or RPE_RS15585 or RPE_RS16010 or RPE_RS16075 or RPE_RS18460 or RPE_RS18700

212. Choline transport via proton antiport (periplasm)
   H+ (h_p_u) + Choline (chol_c_u) → H+ (h_c_u) + Choline (chol_p_u)  (unknown)
   Genes: RPE_RS15295 or RPE_RS22510

213. L-cysteine export via ABC system (cytoplasm to periplasm), EC 3.6.3.21
   H2O + L-Cysteine + ATP → Phosphate + ADP + H+ + L-Cysteine  (unknown)
   Genes: RPE_RS01525 or RPE_RS03320 or RPE_RS08600 or RPE_RS10280 or RPE_RS11040 or RPE_RS15955 or RPE_RS16075 or RPE_RS19255

214. L-cysteine uptake via ABC system (periplasm), EC 3.6.3.21
   H2O + ATP + L-Cysteine → Phosphate + ADP + H+ + L-Cysteine  (unknown)
   Genes: RPE_RS13700

215. Formate transport via proton symport (uptake only, periplasm)
   H+ (h_p_u) + Formate (for_p_u) → H+ (h_c_u) + Formate (for_c_u)  (unknown)
   Genes: RPE_RS02770

216. Formate transport via diffusion (cytoplasm to periplasm)
   Formate (for_c_u) → Formate (for_p_u)  (unknown)
   Genes: RPE_RS02770

217. Glycine betaine transport via ABC system (periplasm)
   H2O + ATP + Glycine betaine → Phosphate + ADP + H+ + Glycine betaine  (unknown)
   Genes: RPE_RS01525 or RPE_RS03320 or RPE_RS08600 or RPE_RS10280 or RPE_RS11040 or RPE_RS15955 or RPE_RS16075 or RPE_RS19255

218. Glycine betaine transport via proton antiport (periplasm)
   H+ (h_p_u) + Glycine betaine (glyb_c_u) → H+ (h_c_u) + Glycine betaine (glyb_p_u)  (unknown)
   Genes: RPE_RS15295 or RPE_RS22510

219. Glycine betaine transport via proton symport (periplasm)
   H+ (h_p_u) + Glycine betaine (glyb_p_u) → H+ (h_c_u) + Glycine betaine (glyb_c_u)  (unknown)
   Genes: RPE_RS14430 or RPE_RS23905

220. Glutathione export via ABC system (cytoplasm to periplasm)
   H2O + ATP + Reduced glutathione → Phosphate + ADP + H+ + Reduced glutathione  (unknown)
   Genes: RPE_RS01525 or RPE_RS03320 or RPE_RS08600 or RPE_RS10280 or RPE_RS11040 or RPE_RS15955 or RPE_RS16075 or RPE_RS19255

221. Reduced glutathione via ABC system (periplasm)
   H2O + ATP + Reduced glutathione → Phosphate + ADP + H+ + Reduced glutathione  (unknown)
   Genes: RPE_RS01525 or RPE_RS03320 or RPE_RS08600 or RPE_RS10280 or RPE_RS11040 or RPE_RS15955 or RPE_RS16075 or RPE_RS19255

222. L-threonine transport via ABC system (periplasm)
   H2O + ATP + L-Threonine → Phosphate + ADP + H+ + L-Threonine  (unknown)
   Genes: RPE_RS19250

223. L-threonine efflux transport via proton antiport (periplasm)
   H+ (h_p_u) + L-Threonine (thr__L_c_u) → H+ (h_c_u) + L-Threonine (thr__L_p_u)  (unknown)
   Genes: RPE_RS21355

Subsystem: Transport, Inner Membrane